modelSCE_Hemoglobin (edkerk/pcSecYeastSpecies): Reactions with no subsystem (part 40 of 121)
Organism: Saccharomyces cerevisiae S288C
21256 reactions and 874 genes.

8904. r_YNR008W_subunit_degradation
   859 H2O + 859 ATP + YNR008W_subunit -> 859 H+ + 859 phosphate + 41 L-glutamate + 23 L-methionine + 34 L-alanine + 22 L-glutamine + 859 ADP + 44 L-aspartate + 54 L-glycine + 37 L-arginine + 41 L-asparagine + 51 L-serine + 5 L-cysteine + 22 L-histidine + 37 L-isoleucine + 27 L-proline + 23 L-threonine + 16 L-tryptophan + 24 L-tyrosine + 55 L-leucine + 39 L-lysine + 31 L-phenylalanine + 36 L-valine  (cytoplasm)

8905. YNR008W_COPII_TransM_ERGL1B_sec_Sec12p_Sar1p_Sec23p_Sec24p_Bet1p_Bos1p_complex Pre budding complex forming for soluble proteins
   H2O + GTP + YNR008W -> H+ + phosphate + GDP + YNR008W_COP_coated  (endoplasmic reticulum)

8906. YNR008W Mature
   YNR008W -> YNR008W_mature  (Golgi)

8907. YNR008W_mature_GLER3_final demand
   YNR008W_mature -> YNR008W_folding  (endoplasmic reticulum)

8908. YNR013C ERAD misfold sec Kar2p complex
   22 H2O + 22 ATP + YNR013C -> 22 H+ + 22 phosphate + 22 ADP + YNR013C_misf  (endoplasmic reticulum)

8909. YNR013C_ERAD2B
   YNR013C_misf -> YNR013C_misf_G1  (endoplasmic reticulum)

8910. YNR013C_ER no real function3
   YNR013C_misf_G1 -> YNR013C_misf_G2  (endoplasmic reticulum)

8911. YNR013C_ER no real function4
   YNR013C_misf_G2 -> YNR013C_misf_G3  (endoplasmic reticulum)

8912. YNR013C_GPImisfoldII
   YNR013C_misf_G3 -> YNR013C_misf_G4  (endoplasmic reticulum)

8913. YNR013C_Survaliancecplx formation of misfoled protein_Yos9p_Hrd3p_Hrd1p_Usa1p_Der1p
   YNR013C_misf_G4 -> YNR013C_misf_G5  (endoplasmic reticulum)

8914. YNR013C_cycle_accumulation
   YNR013C_misf -> YNR013C_misf2  (endoplasmic reticulum)

8915. YNR013C cycle accumulation sec acc kar2p complex
   220 H2O + 220 ATP + YNR013C_misf2 -> 220 H+ + 220 phosphate + 220 ADP + YNR013C_misfolding_acc  (endoplasmic reticulum)

8916. YNR013C ERAD sec Dsk2p Rad23p Uba1p complex
   YNR013C_misf_G6 -> YNR013C_misfolding  (cytoplasm)

8917. YNR013C_degradation_misfolding_c
   YNR013C_misfolding -> YNR013C_subunit  (cytoplasm)

8918. r_YNR013C_subunit_degradation
   1162 H2O + 1162 ATP + YNR013C_subunit -> 1162 H+ + 1162 phosphate + 30 L-glutamate + 31 L-methionine + 56 L-alanine + 41 L-glutamine + 1162 ADP + 35 L-aspartate + 37 L-glycine + 25 L-arginine + 55 L-asparagine + 97 L-serine + 10 L-cysteine + 20 L-histidine + 76 L-isoleucine + 42 L-proline + 57 L-threonine + 13 L-tryptophan + 20 L-tyrosine + 105 L-leucine + 43 L-lysine + 47 L-phenylalanine + 55 L-valine  (cytoplasm)

8919. YNR013C_COPII_TransM_ERGL1B_sec_Sec12p_Sar1p_Sec23p_Sec24p_Bet1p_Bos1p_complex Pre budding complex forming for soluble proteins
   H2O + GTP + YNR013C -> H+ + phosphate + GDP + YNR013C_COP_coated  (endoplasmic reticulum)

8920. YNR013C Mature
   YNR013C -> YNR013C_mature  (Golgi)

8921. YNR016C ERAD misfold sec Kar2p complex
   56 H2O + 56 ATP + YNR016C -> 56 H+ + 56 phosphate + 56 ADP + YNR016C_misf  (endoplasmic reticulum)

8922. YNR016C_ERAD2B
   YNR016C_misf -> YNR016C_misf_G1  (endoplasmic reticulum)

8923. YNR016C_ER no real function3
   YNR016C_misf_G1 -> YNR016C_misf_G2  (endoplasmic reticulum)

8924. YNR016C_ER no real function4
   YNR016C_misf_G2 -> YNR016C_misf_G3  (endoplasmic reticulum)

8925. YNR016C_GPImisfoldII
   YNR016C_misf_G3 -> YNR016C_misf_G4  (endoplasmic reticulum)

8926. YNR016C_Survaliancecplx formation of misfoled protein_Yos9p_Hrd3p_Hrd1p_Usa1p_Der1p
   YNR016C_misf_G4 -> YNR016C_misf_G5  (endoplasmic reticulum)

8927. YNR016C_cycle_accumulation
   YNR016C_misf -> YNR016C_misf2  (endoplasmic reticulum)

8928. YNR016C cycle accumulation sec acc kar2p complex
   560 H2O + 560 ATP + YNR016C_misf2 -> 560 H+ + 560 phosphate + 560 ADP + YNR016C_misfolding_acc  (endoplasmic reticulum)

8929. YNR016C ERAD sec Dsk2p Rad23p Uba1p complex
   YNR016C_misf_G6 -> YNR016C_misfolding  (cytoplasm)

8930. YNR016C_degradation_misfolding_c
   YNR016C_misfolding -> YNR016C_subunit  (cytoplasm)

8931. r_YNR016C_subunit_degradation
   2902 H2O + 2902 ATP + YNR016C_subunit -> 2902 H+ + 2902 phosphate + 173 L-glutamate + 51 L-methionine + 157 L-alanine + 80 L-glutamine + 2902 ADP + 123 L-aspartate + 149 L-glycine + 122 L-arginine + 102 L-asparagine + 156 L-serine + 12 L-cysteine + 53 L-histidine + 161 L-isoleucine + 105 L-proline + 113 L-threonine + 24 L-tryptophan + 68 L-tyrosine + 199 L-leucine + 137 L-lysine + 92 L-phenylalanine + 157 L-valine  (cytoplasm)

8932. YNR016C_s_COPII_normal_ERGL1A_sec_Sec12p_Sar1p_Sec23p_Sec24p_Erv29p_Bet1p_Bos1p_complex Pre budding complex forming for soluble proteins
   H2O + GTP + YNR016C -> H+ + phosphate + GDP + YNR016C_COP_coated  (endoplasmic reticulum)

8933. YNR016C Mature
   YNR016C -> YNR016C_mature  (Golgi)

8934. YNR019W ERAD misfold sec Kar2p complex
   16 H2O + 16 ATP + YNR019W -> 16 H+ + 16 phosphate + 16 ADP + YNR019W_misf  (endoplasmic reticulum)

8935. YNR019W_ERAD2B
   YNR019W_misf -> YNR019W_misf_G1  (endoplasmic reticulum)

8936. YNR019W_ER no real function3
   YNR019W_misf_G1 -> YNR019W_misf_G2  (endoplasmic reticulum)

8937. YNR019W_ER no real function4
   YNR019W_misf_G2 -> YNR019W_misf_G3  (endoplasmic reticulum)

8938. YNR019W_GPImisfoldII
   YNR019W_misf_G3 -> YNR019W_misf_G4  (endoplasmic reticulum)

8939. YNR019W sec Cue1p Ubc6p Ubc7p Hrd1p Hrd3p Der1p complex
   YNR019W_misf_G4 -> YNR019W_misf_G5  (endoplasmic reticulum)

8940. YNR019W_ERADM2_sec_Cue1p_Ubc6p_Ubc7p_Doa10p_complex
   YNR019W_misf_G4 -> YNR019W_misf_G5  (endoplasmic reticulum)

8941. YNR019W_cycle_accumulation
   YNR019W_misf -> YNR019W_misf2  (endoplasmic reticulum)

8942. YNR019W cycle accumulation sec acc kar2p complex
   160 H2O + 160 ATP + YNR019W_misf2 -> 160 H+ + 160 phosphate + 160 ADP + YNR019W_misfolding_acc  (endoplasmic reticulum)

8943. YNR019W ERAD sec Dsk2p Rad23p Uba1p complex
   YNR019W_misf_G6 -> YNR019W_misfolding  (cytoplasm)

8944. YNR019W_degradation_misfolding_c
   YNR019W_misfolding -> YNR019W_subunit  (cytoplasm)

8945. r_YNR019W_subunit_degradation
   834 H2O + 834 ATP + YNR019W_subunit -> 834 H+ + 834 phosphate + 33 L-glutamate + 26 L-methionine + 37 L-alanine + 16 L-glutamine + 834 ADP + 29 L-aspartate + 31 L-glycine + 22 L-arginine + 28 L-asparagine + 51 L-serine + 8 L-cysteine + 14 L-histidine + 45 L-isoleucine + 17 L-proline + 45 L-threonine + 16 L-tryptophan + 28 L-tyrosine + 64 L-leucine + 41 L-lysine + 50 L-phenylalanine + 42 L-valine  (cytoplasm)

8946. YNR019W_COPII_TransM_ERGL1B_sec_Sec12p_Sar1p_Sec23p_Sec24p_Bet1p_Bos1p_complex Pre budding complex forming for soluble proteins
   H2O + GTP + YNR019W -> H+ + phosphate + GDP + YNR019W_COP_coated  (endoplasmic reticulum)

8947. YNR019W Mature
   YNR019W -> YNR019W_mature  (Golgi)

8948. YNR030W ERAD misfold sec Kar2p complex
   14 H2O + 14 ATP + YNR030W -> 14 H+ + 14 phosphate + 14 ADP + YNR030W_misf  (endoplasmic reticulum)

8949. YNR030W_ERAD2B
   YNR030W_misf -> YNR030W_misf_G1  (endoplasmic reticulum)

8950. YNR030W_ER no real function3
   YNR030W_misf_G1 -> YNR030W_misf_G2  (endoplasmic reticulum)

8951. YNR030W_ER no real function4
   YNR030W_misf_G2 -> YNR030W_misf_G3  (endoplasmic reticulum)

8952. YNR030W_GPImisfoldII
   YNR030W_misf_G3 -> YNR030W_misf_G4  (endoplasmic reticulum)

8953. YNR030W sec Cue1p Ubc6p Ubc7p Hrd1p Hrd3p Der1p complex
   YNR030W_misf_G4 -> YNR030W_misf_G5  (endoplasmic reticulum)

8954. YNR030W_ERADM2_sec_Cue1p_Ubc6p_Ubc7p_Doa10p_complex
   YNR030W_misf_G4 -> YNR030W_misf_G5  (endoplasmic reticulum)

8955. YNR030W_cycle_accumulation
   YNR030W_misf -> YNR030W_misf2  (endoplasmic reticulum)

8956. YNR030W cycle accumulation sec acc kar2p complex
   140 H2O + 140 ATP + YNR030W_misf2 -> 140 H+ + 140 phosphate + 140 ADP + YNR030W_misfolding_acc  (endoplasmic reticulum)

8957. YNR030W ERAD sec Dsk2p Rad23p Uba1p complex
   YNR030W_misf_G6 -> YNR030W_misfolding  (cytoplasm)

8958. YNR030W_degradation_misfolding_c
   YNR030W_misfolding -> YNR030W_subunit  (cytoplasm)

8959. r_YNR030W_subunit_degradation
   689 H2O + 689 ATP + YNR030W_subunit -> 689 H+ + 689 phosphate + 24 L-glutamate + 17 L-methionine + 30 L-alanine + 12 L-glutamine + 689 ADP + 20 L-aspartate + 27 L-glycine + 12 L-arginine + 24 L-asparagine + 36 L-serine + 4 L-cysteine + 10 L-histidine + 45 L-isoleucine + 23 L-proline + 40 L-threonine + 9 L-tryptophan + 23 L-tyrosine + 61 L-leucine + 30 L-lysine + 44 L-phenylalanine + 40 L-valine  (cytoplasm)

8960. YNR030W_COPII_TransM_ERGL1B_sec_Sec12p_Sar1p_Sec23p_Sec24p_Bet1p_Bos1p_complex Pre budding complex forming for soluble proteins
   H2O + GTP + YNR030W -> H+ + phosphate + GDP + YNR030W_COP_coated  (endoplasmic reticulum)

8961. YNR030W Mature
   YNR030W -> YNR030W_mature  (Golgi)

8962. YNR041C folding into m
   YNR041C_peptide -> YNR041C_folding  (mitochondrion)

8963. YNR041C Misfolding
   YNR041C_folding -> YNR041C_misfolding  (mitochondrion)

8964. YNR041C Misfolding
   YNR041C_misfolding -> YNR041C_subunit  (mitochondrion)

8965. YNR056C ERAD misfold sec Kar2p complex
   14 H2O + 14 ATP + YNR056C -> 14 H+ + 14 phosphate + 14 ADP + YNR056C_misf  (endoplasmic reticulum)

8966. YNR056C_ERAD2B
   YNR056C_misf -> YNR056C_misf_G1  (endoplasmic reticulum)

8967. YNR056C_ER no real function3
   YNR056C_misf_G1 -> YNR056C_misf_G2  (endoplasmic reticulum)

8968. YNR056C_ER no real function4
   YNR056C_misf_G2 -> YNR056C_misf_G3  (endoplasmic reticulum)

8969. YNR056C_GPImisfoldII
   YNR056C_misf_G3 -> YNR056C_misf_G4  (endoplasmic reticulum)

8970. YNR056C_Survaliancecplx formation of misfoled protein_Yos9p_Hrd3p_Hrd1p_Usa1p_Der1p
   YNR056C_misf_G4 -> YNR056C_misf_G5  (endoplasmic reticulum)

8971. YNR056C_cycle_accumulation
   YNR056C_misf -> YNR056C_misf2  (endoplasmic reticulum)

8972. YNR056C cycle accumulation sec acc kar2p complex
   140 H2O + 140 ATP + YNR056C_misf2 -> 140 H+ + 140 phosphate + 140 ADP + YNR056C_misfolding_acc  (endoplasmic reticulum)

8973. YNR056C ERAD sec Dsk2p Rad23p Uba1p complex
   YNR056C_misf_G6 -> YNR056C_misfolding  (cytoplasm)

8974. YNR056C_degradation_misfolding_c
   YNR056C_misfolding -> YNR056C_subunit  (cytoplasm)

8975. r_YNR056C_subunit_degradation
   729 H2O + 729 ATP + YNR056C_subunit -> 729 H+ + 729 phosphate + 20 L-glutamate + 17 L-methionine + 29 L-alanine + 11 L-glutamine + 729 ADP + 15 L-aspartate + 35 L-glycine + 15 L-arginine + 22 L-asparagine + 63 L-serine + 19 L-cysteine + 10 L-histidine + 56 L-isoleucine + 22 L-proline + 32 L-threonine + 10 L-tryptophan + 20 L-tyrosine + 49 L-leucine + 20 L-lysine + 48 L-phenylalanine + 49 L-valine  (cytoplasm)

8976. YNR056C_COPII_TransM_ERGL1B_sec_Sec12p_Sar1p_Sec23p_Sec24p_Bet1p_Bos1p_complex Pre budding complex forming for soluble proteins
   H2O + GTP + YNR056C -> H+ + phosphate + GDP + YNR056C_COP_coated  (endoplasmic reticulum)

8977. YNR056C Mature
   YNR056C -> YNR056C_mature  (Golgi)

8978. YNR060W_degradation_misfolding_c
   YNR060W_misfolding -> YNR060W_subunit  (cytoplasm)

8979. r_YNR060W_subunit_degradation
   911 H2O + 911 ATP + YNR060W_subunit -> 911 H+ + 911 phosphate + 37 L-glutamate + 16 L-methionine + 56 L-alanine + 16 L-glutamine + 911 ADP + 18 L-aspartate + 44 L-glycine + 33 L-arginine + 32 L-asparagine + 42 L-serine + 12 L-cysteine + 21 L-histidine + 48 L-isoleucine + 28 L-proline + 42 L-threonine + 10 L-tryptophan + 47 L-tyrosine + 70 L-leucine + 45 L-lysine + 41 L-phenylalanine + 44 L-valine  (cytoplasm)

8980. YNR060W M8 GLNG Golgi N linked glycosylation I sec Och1p complex
   6 GDP-alpha-D-mannose + YNR060W_M8 -> 6 GDP + YNR060W_M8_GNG_G1  (Golgi)

8981. YNR060W M8 GLNG Golgi N linked glycosylation II sec MPOLI complex
   54 GDP-alpha-D-mannose + YNR060W_M8_GNG_G1 -> 54 GDP + YNR060W_M8_GNG_G2  (Golgi)

8982. YNR060W M8 GLNG Golgi N linked glycosylation III sec MPoLII complex
   180 GDP-alpha-D-mannose + YNR060W_M8_GNG_G2 -> 180 GDP + YNR060W_M8_GNG_G3  (Golgi)

8983. YNR060W M8 GLNG Golgi N linked glycosylation II sec Mnn1p Mnn2p Mnn5p complex
   6 GDP-alpha-D-mannose + YNR060W_M8_GNG_G3 -> 6 GDP + YNR060W_M8_GNG_G4  (Golgi)

8984. YNR060W_M8_GNG_G4 Mature
   YNR060W_M8_GNG_G4 -> YNR060W_M8_GNG_G4_mature  (Golgi)

8985. YNR067C_degradation_misfolding_c
   YNR067C_misfolding -> YNR067C_subunit  (cytoplasm)

8986. r_YNR067C_subunit_degradation
   1431 H2O + 1431 ATP + YNR067C_subunit -> 1431 H+ + 1431 phosphate + 50 L-glutamate + 22 L-methionine + 66 L-alanine + 43 L-glutamine + 1431 ADP + 55 L-aspartate + 60 L-glycine + 16 L-arginine + 66 L-asparagine + 196 L-serine + L-cysteine + 14 L-histidine + 68 L-isoleucine + 41 L-proline + 108 L-threonine + 13 L-tryptophan + 60 L-tyrosine + 86 L-leucine + 31 L-lysine + 38 L-phenylalanine + 68 L-valine  (cytoplasm)

8987. YNR067C M8 GLNG Golgi N linked glycosylation I sec Och1p complex
   10 GDP-alpha-D-mannose + YNR067C_M8 -> 10 GDP + YNR067C_M8_GNG_G1  (Golgi)

8988. YNR067C M8 GLNG Golgi N linked glycosylation II sec MPOLI complex
   90 GDP-alpha-D-mannose + YNR067C_M8_GNG_G1 -> 90 GDP + YNR067C_M8_GNG_G2  (Golgi)

8989. YNR067C M8 GLNG Golgi N linked glycosylation III sec MPoLII complex
   300 GDP-alpha-D-mannose + YNR067C_M8_GNG_G2 -> 300 GDP + YNR067C_M8_GNG_G3  (Golgi)

8990. YNR067C M8 GLNG Golgi N linked glycosylation II sec Mnn1p Mnn2p Mnn5p complex
   10 GDP-alpha-D-mannose + YNR067C_M8_GNG_G3 -> 10 GDP + YNR067C_M8_GNG_G4  (Golgi)

8991. YNR067C_M8_GNG_G4 Mature
   YNR067C_M8_GNG_G4 -> YNR067C_M8_GNG_G4_mature  (Golgi)

8992. YNR072W ERAD misfold sec Kar2p complex
   14 H2O + 14 ATP + YNR072W -> 14 H+ + 14 phosphate + 14 ADP + YNR072W_misf  (endoplasmic reticulum)

8993. YNR072W_ERAD2B
   YNR072W_misf -> YNR072W_misf_G1  (endoplasmic reticulum)

8994. YNR072W_ER no real function3
   YNR072W_misf_G1 -> YNR072W_misf_G2  (endoplasmic reticulum)

8995. YNR072W_ER no real function4
   YNR072W_misf_G2 -> YNR072W_misf_G3  (endoplasmic reticulum)

8996. YNR072W_GPImisfoldII
   YNR072W_misf_G3 -> YNR072W_misf_G4  (endoplasmic reticulum)

8997. YNR072W_Survaliancecplx formation of misfoled protein_Yos9p_Hrd3p_Hrd1p_Usa1p_Der1p
   YNR072W_misf_G4 -> YNR072W_misf_G5  (endoplasmic reticulum)

8998. YNR072W_cycle_accumulation
   YNR072W_misf -> YNR072W_misf2  (endoplasmic reticulum)

8999. YNR072W cycle accumulation sec acc kar2p complex
   140 H2O + 140 ATP + YNR072W_misf2 -> 140 H+ + 140 phosphate + 140 ADP + YNR072W_misfolding_acc  (endoplasmic reticulum)

9000. YNR072W ERAD sec Dsk2p Rad23p Uba1p complex
   YNR072W_misf_G6 -> YNR072W_misfolding  (cytoplasm)

9001. YNR072W_degradation_misfolding_c
   YNR072W_misfolding -> YNR072W_subunit  (cytoplasm)

9002. r_YNR072W_subunit_degradation
   733 H2O + 733 ATP + YNR072W_subunit -> 733 H+ + 733 phosphate + 28 L-glutamate + 17 L-methionine + 34 L-alanine + 14 L-glutamine + 733 ADP + 21 L-aspartate + 54 L-glycine + 19 L-arginine + 16 L-asparagine + 41 L-serine + 14 L-cysteine + 6 L-histidine + 48 L-isoleucine + 24 L-proline + 27 L-threonine + 13 L-tryptophan + 25 L-tyrosine + 53 L-leucine + 29 L-lysine + 40 L-phenylalanine + 42 L-valine  (cytoplasm)

9003. YNR072W_COPII_TransM_ERGL1B_sec_Sec12p_Sar1p_Sec23p_Sec24p_Bet1p_Bos1p_complex Pre budding complex forming for soluble proteins
   H2O + GTP + YNR072W -> H+ + phosphate + GDP + YNR072W_COP_coated  (endoplasmic reticulum)

9004. YNR072W Mature
   YNR072W -> YNR072W_mature  (Golgi)

9005. YOL011W_GPI_the luminal part of the protein is attached to a GPI anchor via a phosphoethanolaminethe luminal part of the protein is attached to a GPI anchor via a phosphoethanolamine_GPIR_complex
   6-O-2-O-((2-aminoethyl)phosphoryl)-alpha-D-mannosyl-(1-2)-{alpha-D-mannosyl-2-O-((2-aminoethyl)phosphoryl)-(1-2)-alpha-D-mannosyl-(1-6)-2-O-((2-aminoethyl)phosphoryl)-alpha-D-mannosyl-(1-4)-alpha-D-glucosaminyl}-O-acyl-1-phosphatidyl-1D-myo-inositol + YOL011W -> H2O + YOL011W_GPI_G1  (endoplasmic reticulum)

9006. YOL011W_GPI_removal of the unsaturated acyl chain at the sn-2 position of diacylglycerol to form lyso-GPI_Per1p
   H2O + YOL011W_GPI_G2 -> oleate + YOL011W_GPI_G3  (endoplasmic reticulum)

9007. YOL011W_GPI_C26 saturated acyl chain is transferred to the sn-2 position_Gup1p
   hexacosanoyl-CoA + YOL011W_GPI_G3 -> H+ + coenzyme A + YOL011W_GPI_G4  (endoplasmic reticulum)

9008. YOL011W_degradation_misfolding_c
   YOL011W_misfolding -> YOL011W_subunit  (cytoplasm)

9009. r_YOL011W_subunit_degradation
   858 H2O + 858 ATP + YOL011W_subunit -> 858 H+ + 858 phosphate + 27 L-glutamate + 14 L-methionine + 44 L-alanine + 20 L-glutamine + 858 ADP + 43 L-aspartate + 46 L-glycine + 22 L-arginine + 53 L-asparagine + 79 L-serine + 8 L-cysteine + 8 L-histidine + 33 L-isoleucine + 31 L-proline + 44 L-threonine + 11 L-tryptophan + 18 L-tyrosine + 57 L-leucine + 25 L-lysine + 39 L-phenylalanine + 39 L-valine  (cytoplasm)

9010. YOL011W GPI G6 M8 GLNG Golgi N linked glycosylation I sec Och1p complex
   14 GDP-alpha-D-mannose + YOL011W_GPI_G6_M8 -> 14 GDP + YOL011W_GPI_G6_M8_GNG_G1  (Golgi)

9011. YOL011W GPI G6 M8 GLNG Golgi N linked glycosylation II sec MPOLI complex
   126 GDP-alpha-D-mannose + YOL011W_GPI_G6_M8_GNG_G1 -> 126 GDP + YOL011W_GPI_G6_M8_GNG_G2  (Golgi)

9012. YOL011W GPI G6 M8 GLNG Golgi N linked glycosylation III sec MPoLII complex
   420 GDP-alpha-D-mannose + YOL011W_GPI_G6_M8_GNG_G2 -> 420 GDP + YOL011W_GPI_G6_M8_GNG_G3  (Golgi)

9013. YOL011W GPI G6 M8 GLNG Golgi N linked glycosylation II sec Mnn1p Mnn2p Mnn5p complex
   14 GDP-alpha-D-mannose + YOL011W_GPI_G6_M8_GNG_G3 -> 14 GDP + YOL011W_GPI_G6_M8_GNG_G4  (Golgi)

9014. YOL011W_GPI_G6_M8_GNG_G4 Mature
   YOL011W_GPI_G6_M8_GNG_G4 -> YOL011W_GPI_G6_M8_GNG_G4_mature  (Golgi)

9015. YOL020W ERAD misfold sec Kar2p complex
   15 H2O + 15 ATP + YOL020W -> 15 H+ + 15 phosphate + 15 ADP + YOL020W_misf  (endoplasmic reticulum)

9016. YOL020W_ERAD2B
   YOL020W_misf -> YOL020W_misf_G1  (endoplasmic reticulum)

9017. YOL020W_ER no real function3
   YOL020W_misf_G1 -> YOL020W_misf_G2  (endoplasmic reticulum)

9018. YOL020W_ER no real function4
   YOL020W_misf_G2 -> YOL020W_misf_G3  (endoplasmic reticulum)

9019. YOL020W_GPImisfoldII
   YOL020W_misf_G3 -> YOL020W_misf_G4  (endoplasmic reticulum)

9020. YOL020W_Survaliancecplx formation of misfoled protein_Yos9p_Hrd3p_Hrd1p_Usa1p_Der1p
   YOL020W_misf_G4 -> YOL020W_misf_G5  (endoplasmic reticulum)

9021. YOL020W_cycle_accumulation
   YOL020W_misf -> YOL020W_misf2  (endoplasmic reticulum)

9022. YOL020W cycle accumulation sec acc kar2p complex
   150 H2O + 150 ATP + YOL020W_misf2 -> 150 H+ + 150 phosphate + 150 ADP + YOL020W_misfolding_acc  (endoplasmic reticulum)

9023. YOL020W ERAD sec Dsk2p Rad23p Uba1p complex
   YOL020W_misf_G6 -> YOL020W_misfolding  (cytoplasm)

9024. YOL020W_degradation_misfolding_c
   YOL020W_misfolding -> YOL020W_subunit  (cytoplasm)

9025. r_YOL020W_subunit_degradation
   769 H2O + 769 ATP + YOL020W_subunit -> 769 H+ + 769 phosphate + 21 L-glutamate + 12 L-methionine + 41 L-alanine + 15 L-glutamine + 769 ADP + 21 L-aspartate + 53 L-glycine + 19 L-arginine + 21 L-asparagine + 55 L-serine + 14 L-cysteine + 14 L-histidine + 61 L-isoleucine + 19 L-proline + 21 L-threonine + 17 L-tryptophan + 16 L-tyrosine + 57 L-leucine + 30 L-lysine + 41 L-phenylalanine + 45 L-valine  (cytoplasm)

9026. YOL020W_COPII_TransM_ERGL1B_sec_Sec12p_Sar1p_Sec23p_Sec24p_Bet1p_Bos1p_complex Pre budding complex forming for soluble proteins
   H2O + GTP + YOL020W -> H+ + phosphate + GDP + YOL020W_COP_coated  (endoplasmic reticulum)

9027. YOL020W Mature
   YOL020W -> YOL020W_mature  (Golgi)

9028. YOL033W folding into m
   YOL033W_peptide -> YOL033W_folding  (mitochondrion)

9029. YOL033W Misfolding
   YOL033W_folding -> YOL033W_misfolding  (mitochondrion)

9030. YOL033W Misfolding
   YOL033W_misfolding -> YOL033W_subunit  (mitochondrion)

9031. YOL052C folding into n
   YOL052C_peptide -> YOL052C_folding  (nucleus)

9032. YOL052C Misfolding
   YOL052C_folding -> YOL052C_misfolding  (nucleus)

9033. YOL052C Misfolding
   YOL052C_misfolding -> YOL052C_subunit  (nucleus)

9034. YOL065C ERAD misfold sec Kar2p complex
   10 H2O + 10 ATP + YOL065C -> 10 H+ + 10 phosphate + 10 ADP + YOL065C_misf  (endoplasmic reticulum)

9035. YOL065C_ERAD2B
   YOL065C_misf -> YOL065C_misf_G1  (endoplasmic reticulum)

9036. YOL065C_ER no real function3
   YOL065C_misf_G1 -> YOL065C_misf_G2  (endoplasmic reticulum)

9037. YOL065C_ER no real function4
   YOL065C_misf_G2 -> YOL065C_misf_G3  (endoplasmic reticulum)

9038. YOL065C_GPImisfoldII
   YOL065C_misf_G3 -> YOL065C_misf_G4  (endoplasmic reticulum)

9039. YOL065C_Survaliancecplx formation of misfoled protein_Yos9p_Hrd3p_Hrd1p_Usa1p_Der1p
   YOL065C_misf_G4 -> YOL065C_misf_G5  (endoplasmic reticulum)

9040. YOL065C_cycle_accumulation
   YOL065C_misf -> YOL065C_misf2  (endoplasmic reticulum)

9041. YOL065C cycle accumulation sec acc kar2p complex
   100 H2O + 100 ATP + YOL065C_misf2 -> 100 H+ + 100 phosphate + 100 ADP + YOL065C_misfolding_acc  (endoplasmic reticulum)

9042. YOL065C ERAD sec Dsk2p Rad23p Uba1p complex
   YOL065C_misf_G6 -> YOL065C_misfolding  (cytoplasm)

9043. YOL065C_degradation_misfolding_c
   YOL065C_misfolding -> YOL065C_subunit  (cytoplasm)

9044. r_YOL065C_subunit_degradation
   499 H2O + 499 ATP + YOL065C_subunit -> 499 H+ + 499 phosphate + 22 L-glutamate + 4 L-methionine + 13 L-alanine + 13 L-glutamine + 499 ADP + 18 L-aspartate + 25 L-glycine + 17 L-arginine + 27 L-asparagine + 26 L-serine + 9 L-cysteine + 8 L-histidine + 22 L-isoleucine + 16 L-proline + 28 L-threonine + 8 L-tryptophan + 17 L-tyrosine + 45 L-leucine + 24 L-lysine + 18 L-phenylalanine + 25 L-valine  (cytoplasm)

9045. YOL065C_s_COPII_normal_ERGL1A_sec_Sec12p_Sar1p_Sec23p_Sec24p_Erv29p_Bet1p_Bos1p_complex Pre budding complex forming for soluble proteins
   H2O + GTP + YOL065C -> H+ + phosphate + GDP + YOL065C_COP_coated  (endoplasmic reticulum)

9046. YOL065C Mature
   YOL065C -> YOL065C_mature  (Golgi)

9047. YOL068C folding into n
   YOL068C_peptide -> YOL068C_folding  (nucleus)

9048. YOL068C Misfolding
   YOL068C_folding -> YOL068C_misfolding  (nucleus)

9049. YOL068C Misfolding
   YOL068C_misfolding -> YOL068C_subunit  (nucleus)

9050. YOL075C_degradation_misfolding_c
   YOL075C_misfolding -> YOL075C_subunit  (cytoplasm)

9051. r_YOL075C_subunit_degradation
   1682 H2O + 1682 ATP + YOL075C_subunit -> 1682 H+ + 1682 phosphate + 69 L-glutamate + 37 L-methionine + 76 L-alanine + 42 L-glutamine + 1682 ADP + 60 L-aspartate + 80 L-glycine + 55 L-arginine + 64 L-asparagine + 110 L-serine + 27 L-cysteine + 23 L-histidine + 95 L-isoleucine + 43 L-proline + 86 L-threonine + 11 L-tryptophan + 49 L-tyrosine + 143 L-leucine + 69 L-lysine + 75 L-phenylalanine + 81 L-valine  (cytoplasm)

9052. YOL075C M8 GLNG Golgi N linked glycosylation I sec Och1p complex
   9 GDP-alpha-D-mannose + YOL075C_M8 -> 9 GDP + YOL075C_M8_GNG_G1  (Golgi)

9053. YOL075C M8 GLNG Golgi N linked glycosylation II sec MPOLI complex
   81 GDP-alpha-D-mannose + YOL075C_M8_GNG_G1 -> 81 GDP + YOL075C_M8_GNG_G2  (Golgi)

9054. YOL075C M8 GLNG Golgi N linked glycosylation III sec MPoLII complex
   270 GDP-alpha-D-mannose + YOL075C_M8_GNG_G2 -> 270 GDP + YOL075C_M8_GNG_G3  (Golgi)

9055. YOL075C M8 GLNG Golgi N linked glycosylation II sec Mnn1p Mnn2p Mnn5p complex
   9 GDP-alpha-D-mannose + YOL075C_M8_GNG_G3 -> 9 GDP + YOL075C_M8_GNG_G4  (Golgi)

9056. YOL075C_M8_GNG_G4 Mature
   YOL075C_M8_GNG_G4 -> YOL075C_M8_GNG_G4_mature  (Golgi)

9057. YOL077W_A folding into m
   YOL077W_A_peptide -> YOL077W_A_folding  (mitochondrion)

9058. YOL077W_A Misfolding
   YOL077W_A_folding -> YOL077W_A_misfolding  (mitochondrion)

9059. YOL077W_A Misfolding
   YOL077W_A_misfolding -> YOL077W_A_subunit  (mitochondrion)

9060. YOL092W_degradation_misfolding_c
   YOL092W_misfolding -> YOL092W_subunit  (cytoplasm)

9061. r_YOL092W_subunit_degradation
   400 H2O + 400 ATP + YOL092W_subunit -> 400 H+ + 400 phosphate + 12 L-glutamate + 9 L-methionine + 14 L-alanine + 13 L-glutamine + 400 ADP + 14 L-aspartate + 17 L-glycine + 8 L-arginine + 21 L-asparagine + 27 L-serine + 5 L-cysteine + 3 L-histidine + 30 L-isoleucine + 16 L-proline + 8 L-threonine + 7 L-tryptophan + 12 L-tyrosine + 38 L-leucine + 9 L-lysine + 22 L-phenylalanine + 24 L-valine  (cytoplasm)

9062. YOL092W M8 GLNG Golgi N linked glycosylation I sec Och1p complex
   3 GDP-alpha-D-mannose + YOL092W_M8 -> 3 GDP + YOL092W_M8_GNG_G1  (Golgi)

9063. YOL092W M8 GLNG Golgi N linked glycosylation II sec MPOLI complex
   27 GDP-alpha-D-mannose + YOL092W_M8_GNG_G1 -> 27 GDP + YOL092W_M8_GNG_G2  (Golgi)

9064. YOL092W M8 GLNG Golgi N linked glycosylation III sec MPoLII complex
   90 GDP-alpha-D-mannose + YOL092W_M8_GNG_G2 -> 90 GDP + YOL092W_M8_GNG_G3  (Golgi)

9065. YOL092W M8 GLNG Golgi N linked glycosylation II sec Mnn1p Mnn2p Mnn5p complex
   3 GDP-alpha-D-mannose + YOL092W_M8_GNG_G3 -> 3 GDP + YOL092W_M8_GNG_G4  (Golgi)

9066. YOL092W_M8_GNG_G4 Mature
   YOL092W_M8_GNG_G4 -> YOL092W_M8_GNG_G4_mature  (Golgi)

9067. YOL096C folding into m
   YOL096C_peptide -> YOL096C_folding  (mitochondrion)

9068. YOL096C Misfolding
   YOL096C_folding -> YOL096C_misfolding  (mitochondrion)

9069. YOL096C Misfolding
   YOL096C_misfolding -> YOL096C_subunit  (mitochondrion)

9070. YOL103W_degradation_misfolding_c
   YOL103W_misfolding -> YOL103W_subunit  (cytoplasm)

9071. r_YOL103W_subunit_degradation
   791 H2O + 791 ATP + YOL103W_subunit -> 791 H+ + 791 phosphate + 25 L-glutamate + 16 L-methionine + 45 L-alanine + 23 L-glutamine + 791 ADP + 22 L-aspartate + 52 L-glycine + 20 L-arginine + 24 L-asparagine + 55 L-serine + 10 L-cysteine + 10 L-histidine + 57 L-isoleucine + 20 L-proline + 43 L-threonine + 9 L-tryptophan + 15 L-tyrosine + 52 L-leucine + 32 L-lysine + 42 L-phenylalanine + 38 L-valine  (cytoplasm)

9072. YOL103W M8 GLNG Golgi N linked glycosylation I sec Och1p complex
   GDP-alpha-D-mannose + YOL103W_M8 -> GDP + YOL103W_M8_GNG_G1  (Golgi)

9073. YOL103W M8 GLNG Golgi N linked glycosylation II sec MPOLI complex
   9 GDP-alpha-D-mannose + YOL103W_M8_GNG_G1 -> 9 GDP + YOL103W_M8_GNG_G2  (Golgi)

9074. YOL103W M8 GLNG Golgi N linked glycosylation III sec MPoLII complex
   30 GDP-alpha-D-mannose + YOL103W_M8_GNG_G2 -> 30 GDP + YOL103W_M8_GNG_G3  (Golgi)

9075. YOL103W M8 GLNG Golgi N linked glycosylation II sec Mnn1p Mnn2p Mnn5p complex
   GDP-alpha-D-mannose + YOL103W_M8_GNG_G3 -> GDP + YOL103W_M8_GNG_G4  (Golgi)

9076. YOL103W_M8_GNG_G4 Mature
   YOL103W_M8_GNG_G4 -> YOL103W_M8_GNG_G4_mature  (Golgi)

9077. YOL122C ERAD misfold sec Kar2p complex
   14 H2O + 14 ATP + YOL122C -> 14 H+ + 14 phosphate + 14 ADP + YOL122C_misf  (endoplasmic reticulum)

9078. YOL122C_ERAD2B
   YOL122C_misf -> YOL122C_misf_G1  (endoplasmic reticulum)

9079. YOL122C_ER no real function3
   YOL122C_misf_G1 -> YOL122C_misf_G2  (endoplasmic reticulum)

9080. YOL122C_ER no real function4
   YOL122C_misf_G2 -> YOL122C_misf_G3  (endoplasmic reticulum)

9081. YOL122C_GPImisfoldII
   YOL122C_misf_G3 -> YOL122C_misf_G4  (endoplasmic reticulum)

9082. YOL122C_Survaliancecplx formation of misfoled protein_Yos9p_Hrd3p_Hrd1p_Usa1p_Der1p
   YOL122C_misf_G4 -> YOL122C_misf_G5  (endoplasmic reticulum)

9083. YOL122C_cycle_accumulation
   YOL122C_misf -> YOL122C_misf2  (endoplasmic reticulum)

9084. YOL122C cycle accumulation sec acc kar2p complex
   140 H2O + 140 ATP + YOL122C_misf2 -> 140 H+ + 140 phosphate + 140 ADP + YOL122C_misfolding_acc  (endoplasmic reticulum)

9085. YOL122C ERAD sec Dsk2p Rad23p Uba1p complex
   YOL122C_misf_G6 -> YOL122C_misfolding  (cytoplasm)

9086. YOL122C_degradation_misfolding_c
   YOL122C_misfolding -> YOL122C_subunit  (cytoplasm)

9087. r_YOL122C_subunit_degradation
   747 H2O + 747 ATP + YOL122C_subunit -> 747 H+ + 747 phosphate + 30 L-glutamate + 16 L-methionine + 50 L-alanine + 15 L-glutamine + 747 ADP + 22 L-aspartate + 31 L-glycine + 21 L-arginine + 25 L-asparagine + 50 L-serine + 15 L-cysteine + 11 L-histidine + 55 L-isoleucine + 19 L-proline + 29 L-threonine + 6 L-tryptophan + 18 L-tyrosine + 55 L-leucine + 26 L-lysine + 28 L-phenylalanine + 54 L-valine  (cytoplasm)

9088. YOL122C_COPII_TransM_ERGL1B_sec_Sec12p_Sar1p_Sec23p_Sec24p_Bet1p_Bos1p_complex Pre budding complex forming for soluble proteins
   H2O + GTP + YOL122C -> H+ + phosphate + GDP + YOL122C_COP_coated  (endoplasmic reticulum)

9089. YOL122C Mature
   YOL122C -> YOL122C_mature  (Golgi)

9090. YOL130W ERAD misfold sec Kar2p complex
   22 H2O + 22 ATP + YOL130W -> 22 H+ + 22 phosphate + 22 ADP + YOL130W_misf  (endoplasmic reticulum)

9091. YOL130W_ERAD2B
   YOL130W_misf -> YOL130W_misf_G1  (endoplasmic reticulum)

9092. YOL130W_ER no real function3
   YOL130W_misf_G1 -> YOL130W_misf_G2  (endoplasmic reticulum)

9093. YOL130W_ER no real function4
   YOL130W_misf_G2 -> YOL130W_misf_G3  (endoplasmic reticulum)

9094. YOL130W_GPImisfoldII
   YOL130W_misf_G3 -> YOL130W_misf_G4  (endoplasmic reticulum)

9095. YOL130W_Survaliancecplx formation of misfoled protein_Yos9p_Hrd3p_Hrd1p_Usa1p_Der1p
   YOL130W_misf_G4 -> YOL130W_misf_G5  (endoplasmic reticulum)

9096. YOL130W_cycle_accumulation
   YOL130W_misf -> YOL130W_misf2  (endoplasmic reticulum)

9097. YOL130W cycle accumulation sec acc kar2p complex
   220 H2O + 220 ATP + YOL130W_misf2 -> 220 H+ + 220 phosphate + 220 ADP + YOL130W_misfolding_acc  (endoplasmic reticulum)

9098. YOL130W ERAD sec Dsk2p Rad23p Uba1p complex
   YOL130W_misf_G6 -> YOL130W_misfolding  (cytoplasm)

9099. YOL130W_degradation_misfolding_c
   YOL130W_misfolding -> YOL130W_subunit  (cytoplasm)

9100. r_YOL130W_subunit_degradation
   1116 H2O + 1116 ATP + YOL130W_subunit -> 1116 H+ + 1116 phosphate + 56 L-glutamate + 23 L-methionine + 56 L-alanine + 33 L-glutamine + 1116 ADP + 50 L-aspartate + 37 L-glycine + 46 L-arginine + 47 L-asparagine + 110 L-serine + 11 L-cysteine + 25 L-histidine + 43 L-isoleucine + 46 L-proline + 53 L-threonine + 7 L-tryptophan + 24 L-tyrosine + 60 L-leucine + 50 L-lysine + 34 L-phenylalanine + 49 L-valine  (cytoplasm)

9101. YOL130W_COPII_TransM_ERGL1B_sec_Sec12p_Sar1p_Sec23p_Sec24p_Bet1p_Bos1p_complex Pre budding complex forming for soluble proteins
   H2O + GTP + YOL130W -> H+ + phosphate + GDP + YOL130W_COP_coated  (endoplasmic reticulum)

9102. YOL130W Mature
   YOL130W -> YOL130W_mature  (Golgi)

9103. YOL140W folding into m
   YOL140W_peptide -> YOL140W_folding  (mitochondrion)

9104. YOL140W Misfolding
   YOL140W_folding -> YOL140W_misfolding  (mitochondrion)

9105. YOL140W Misfolding
   YOL140W_misfolding -> YOL140W_subunit  (mitochondrion)

9106. YOL143C folding into n
   YOL143C_peptide -> YOL143C_folding  (nucleus)

9107. YOL143C Misfolding
   YOL143C_folding -> YOL143C_misfolding  (nucleus)

9108. YOL143C Misfolding
   YOL143C_misfolding -> YOL143C_subunit  (nucleus)

9109. YOL152W ERAD misfold sec Kar2p complex
   16 H2O + 16 ATP + YOL152W -> 16 H+ + 16 phosphate + 16 ADP + YOL152W_misf  (endoplasmic reticulum)

9110. YOL152W_ERAD2B
   YOL152W_misf -> YOL152W_misf_G1  (endoplasmic reticulum)

9111. YOL152W_ER no real function3
   YOL152W_misf_G1 -> YOL152W_misf_G2  (endoplasmic reticulum)

9112. YOL152W_ER no real function4
   YOL152W_misf_G2 -> YOL152W_misf_G3  (endoplasmic reticulum)

9113. YOL152W_GPImisfoldII
   YOL152W_misf_G3 -> YOL152W_misf_G4  (endoplasmic reticulum)

9114. YOL152W_Survaliancecplx formation of misfoled protein_Yos9p_Hrd3p_Hrd1p_Usa1p_Der1p
   YOL152W_misf_G4 -> YOL152W_misf_G5  (endoplasmic reticulum)

9115. YOL152W_cycle_accumulation
   YOL152W_misf -> YOL152W_misf2  (endoplasmic reticulum)

9116. YOL152W cycle accumulation sec acc kar2p complex
   160 H2O + 160 ATP + YOL152W_misf2 -> 160 H+ + 160 phosphate + 160 ADP + YOL152W_misfolding_acc  (endoplasmic reticulum)

9117. YOL152W ERAD sec Dsk2p Rad23p Uba1p complex
   YOL152W_misf_G6 -> YOL152W_misfolding  (cytoplasm)

9118. YOL152W_degradation_misfolding_c
   YOL152W_misfolding -> YOL152W_subunit  (cytoplasm)

9119. r_YOL152W_subunit_degradation
   806 H2O + 806 ATP + YOL152W_subunit -> 806 H+ + 806 phosphate + 27 L-glutamate + 14 L-methionine + 29 L-alanine + 18 L-glutamine + 806 ADP + 25 L-aspartate + 38 L-glycine + 30 L-arginine + 23 L-asparagine + 54 L-serine + 13 L-cysteine + 16 L-histidine + 56 L-isoleucine + 29 L-proline + 28 L-threonine + 11 L-tryptophan + 34 L-tyrosine + 59 L-leucine + 33 L-lysine + 40 L-phenylalanine + 44 L-valine  (cytoplasm)

9120. YOL152W_COPII_TransM_ERGL1B_sec_Sec12p_Sar1p_Sec23p_Sec24p_Bet1p_Bos1p_complex Pre budding complex forming for soluble proteins
   H2O + GTP + YOL152W -> H+ + phosphate + GDP + YOL152W_COP_coated  (endoplasmic reticulum)

9121. YOL152W Mature
   YOL152W -> YOL152W_mature  (Golgi)

9122. YOL156W_degradation_misfolding_c
   YOL156W_misfolding -> YOL156W_subunit  (cytoplasm)

9123. r_YOL156W_subunit_degradation
   737 H2O + 737 ATP + YOL156W_subunit -> 737 H+ + 737 phosphate + 19 L-glutamate + 19 L-methionine + 38 L-alanine + 15 L-glutamine + 737 ADP + 19 L-aspartate + 54 L-glycine + 20 L-arginine + 24 L-asparagine + 47 L-serine + 10 L-cysteine + 5 L-histidine + 46 L-isoleucine + 18 L-proline + 40 L-threonine + 13 L-tryptophan + 25 L-tyrosine + 45 L-leucine + 25 L-lysine + 42 L-phenylalanine + 44 L-valine  (cytoplasm)

9124. YOL156W M8 GLNG Golgi N linked glycosylation I sec Och1p complex
   2 GDP-alpha-D-mannose + YOL156W_M8 -> 2 GDP + YOL156W_M8_GNG_G1  (Golgi)

9125. YOL156W M8 GLNG Golgi N linked glycosylation II sec MPOLI complex
   18 GDP-alpha-D-mannose + YOL156W_M8_GNG_G1 -> 18 GDP + YOL156W_M8_GNG_G2  (Golgi)

9126. YOL156W M8 GLNG Golgi N linked glycosylation III sec MPoLII complex
   60 GDP-alpha-D-mannose + YOL156W_M8_GNG_G2 -> 60 GDP + YOL156W_M8_GNG_G3  (Golgi)

9127. YOL156W M8 GLNG Golgi N linked glycosylation II sec Mnn1p Mnn2p Mnn5p complex
   2 GDP-alpha-D-mannose + YOL156W_M8_GNG_G3 -> 2 GDP + YOL156W_M8_GNG_G4  (Golgi)

9128. YOL156W_M8_GNG_G4 Mature
   YOL156W_M8_GNG_G4 -> YOL156W_M8_GNG_G4_mature  (Golgi)

9129. YOR002W ERAD misfold sec Kar2p complex
   14 H2O + 14 ATP + YOR002W -> 14 H+ + 14 phosphate + 14 ADP + YOR002W_misf  (endoplasmic reticulum)

9130. YOR002W_ERAD2B
   YOR002W_misf -> YOR002W_misf_G1  (endoplasmic reticulum)

9131. YOR002W_ER no real function3
   YOR002W_misf_G1 -> YOR002W_misf_G2  (endoplasmic reticulum)

9132. YOR002W_ER no real function4
   YOR002W_misf_G2 -> YOR002W_misf_G3  (endoplasmic reticulum)

9133. YOR002W_GPImisfoldII
   YOR002W_misf_G3 -> YOR002W_misf_G4  (endoplasmic reticulum)

9134. YOR002W sec Cue1p Ubc6p Ubc7p Hrd1p Hrd3p Der1p complex
   YOR002W_misf_G4 -> YOR002W_misf_G5  (endoplasmic reticulum)

9135. YOR002W_ERADM2_sec_Cue1p_Ubc6p_Ubc7p_Doa10p_complex
   YOR002W_misf_G4 -> YOR002W_misf_G5  (endoplasmic reticulum)

9136. YOR002W_cycle_accumulation
   YOR002W_misf -> YOR002W_misf2  (endoplasmic reticulum)

9137. YOR002W cycle accumulation sec acc kar2p complex
   140 H2O + 140 ATP + YOR002W_misf2 -> 140 H+ + 140 phosphate + 140 ADP + YOR002W_misfolding_acc  (endoplasmic reticulum)

9138. YOR002W ERAD sec Dsk2p Rad23p Uba1p complex
   YOR002W_misf_G6 -> YOR002W_misfolding  (cytoplasm)

9139. YOR002W_degradation_misfolding_c
   YOR002W_misfolding -> YOR002W_subunit  (cytoplasm)

9140. r_YOR002W_subunit_degradation
   707 H2O + 707 ATP + YOR002W_subunit -> 707 H+ + 707 phosphate + 11 L-glutamate + 14 L-methionine + 35 L-alanine + 16 L-glutamine + 707 ADP + 15 L-aspartate + 28 L-glycine + 17 L-arginine + 20 L-asparagine + 44 L-serine + 9 L-cysteine + 12 L-histidine + 45 L-isoleucine + 34 L-proline + 22 L-threonine + 16 L-tryptophan + 35 L-tyrosine + 73 L-leucine + 24 L-lysine + 49 L-phenylalanine + 26 L-valine  (cytoplasm)

9141. YOR002W_COPII_TransM_ERGL1B_sec_Sec12p_Sar1p_Sec23p_Sec24p_Bet1p_Bos1p_complex Pre budding complex forming for soluble proteins
   H2O + GTP + YOR002W -> H+ + phosphate + GDP + YOR002W_COP_coated  (endoplasmic reticulum)

9142. YOR002W Mature
   YOR002W -> YOR002W_mature  (Golgi)

9143. YOR011W ERAD misfold sec Kar2p complex
   35 H2O + 35 ATP + YOR011W -> 35 H+ + 35 phosphate + 35 ADP + YOR011W_misf  (endoplasmic reticulum)

9144. YOR011W_ERAD2B
   YOR011W_misf -> YOR011W_misf_G1  (endoplasmic reticulum)

9145. YOR011W_ER no real function3
   YOR011W_misf_G1 -> YOR011W_misf_G2  (endoplasmic reticulum)

9146. YOR011W_ER no real function4
   YOR011W_misf_G2 -> YOR011W_misf_G3  (endoplasmic reticulum)

9147. YOR011W_GPImisfoldII
   YOR011W_misf_G3 -> YOR011W_misf_G4  (endoplasmic reticulum)

9148. YOR011W_Survaliancecplx formation of misfoled protein_Yos9p_Hrd3p_Hrd1p_Usa1p_Der1p
   YOR011W_misf_G4 -> YOR011W_misf_G5  (endoplasmic reticulum)

9149. YOR011W_cycle_accumulation
   YOR011W_misf -> YOR011W_misf2  (endoplasmic reticulum)

9150. YOR011W cycle accumulation sec acc kar2p complex
   350 H2O + 350 ATP + YOR011W_misf2 -> 350 H+ + 350 phosphate + 350 ADP + YOR011W_misfolding_acc  (endoplasmic reticulum)

9151. YOR011W ERAD sec Dsk2p Rad23p Uba1p complex
   YOR011W_misf_G6 -> YOR011W_misfolding  (cytoplasm)

9152. YOR011W_degradation_misfolding_c
   YOR011W_misfolding -> YOR011W_subunit  (cytoplasm)

9153. r_YOR011W_subunit_degradation
   1812 H2O + 1812 ATP + YOR011W_subunit -> 1812 H+ + 1812 phosphate + 59 L-glutamate + 28 L-methionine + 89 L-alanine + 53 L-glutamine + 1812 ADP + 70 L-aspartate + 77 L-glycine + 43 L-arginine + 70 L-asparagine + 125 L-serine + 26 L-cysteine + 26 L-histidine + 94 L-isoleucine + 48 L-proline + 86 L-threonine + 21 L-tryptophan + 67 L-tyrosine + 145 L-leucine + 83 L-lysine + 103 L-phenylalanine + 82 L-valine  (cytoplasm)

9154. YOR011W_COPII_TransM_ERGL1B_sec_Sec12p_Sar1p_Sec23p_Sec24p_Bet1p_Bos1p_complex Pre budding complex forming for soluble proteins
   H2O + GTP + YOR011W -> H+ + phosphate + GDP + YOR011W_COP_coated  (endoplasmic reticulum)

9155. YOR011W Mature
   YOR011W -> YOR011W_mature  (Golgi)

9156. YOR040W folding into m
   YOR040W_peptide -> YOR040W_folding  (mitochondrion)

9157. YOR040W Misfolding
   YOR040W_folding -> YOR040W_misfolding  (mitochondrion)

9158. YOR040W Misfolding
   YOR040W_misfolding -> YOR040W_subunit  (mitochondrion)

9159. YOR065W folding into m
   YOR065W_peptide -> YOR065W_folding  (mitochondrion)

9160. YOR065W Misfolding
   YOR065W_folding -> YOR065W_misfolding  (mitochondrion)

9161. YOR065W Misfolding
   YOR065W_misfolding -> YOR065W_subunit  (mitochondrion)

9162. YOR067C ERAD misfold sec Kar2p complex
   14 H2O + 14 ATP + YOR067C -> 14 H+ + 14 phosphate + 14 ADP + YOR067C_misf  (endoplasmic reticulum)